AGORA 1.03 Helicobacter bilis ATCC 43879: NAD metabolism
Organism: Helicobacter bilis ATCC 43879
8 reactions and 5 genes.

1. NAD Kinase, EC 2.7.1.23
   ATP + Nicotinamide adenine dinucleotide → ADP + proton + Nicotinamide adenine dinucleotide phosphate  (cytosol)
   Genes: 613026.4.peg.1018

2. NAD kinase (dTTP), EC 2.7.1.23
   dTTP + Nicotinamide adenine dinucleotide → dTDP + proton + Nicotinamide adenine dinucleotide phosphate  (cytosol)
   Genes: 613026.4.peg.1018

3. NAPRTase, EC 2.4.2.11
   proton + Nicotinate + 5-Phospho-alpha-D-ribose 1-diphosphate → Nicotinate D-ribonucleotide + Diphosphate  (cytosol)

4. Nicotinate-Nucleotide Adenylyltransferase, EC 2.7.7.1, 2.7.7.18
   ATP + proton + Nicotinate D-ribonucleotide → Deamino-NAD+ + Diphosphate  (cytosol)
   Genes: 613026.4.peg.1394 and 613026.4.peg.1395

5. NAD synthase (nh3), EC 6.3.1.5, 6.3.5.1
   ATP + Deamino-NAD+ + Ammonium → AMP + proton + Nicotinamide adenine dinucleotide + Diphosphate  (cytosol)
   Genes: 613026.4.peg.1092

6. NAD Synthase (Glutamine-Hydrolysing), EC 6.3.5.1
   ATP + Deamino-NAD+ + L-glutamine + Water → AMP + L-glutamate(1-) + proton + Nicotinamide adenine dinucleotide + Diphosphate  (cytosol)

7. Nicotinamide Ribotide (NMN) Synthetase, EC 2.4.2.12
   proton + Nicotinamide + 5-Phospho-alpha-D-ribose 1-diphosphate → NMN + Diphosphate  (cytosol)
   Genes: 613026.4.peg.545

8. nicotinamide-nucleotide adenylyltransferase, EC 2.7.7.1, 2.7.7.18
   ATP + proton + NMN → Nicotinamide adenine dinucleotide + Diphosphate  (cytosol)

Genes: 613026.4.peg.1018, 613026.4.peg.1092, 613026.4.peg.545, 613026.4.peg.1394, 613026.4.peg.1395